Glycerophospholipid metabolism in Levilactobacillus brevis
Subsystem of Lactobacillus brevis strain A (Tjmoutinho/Lactobacillus), a genome-scale metabolic model of Levilactobacillus brevis. It holds 9 reactions and 9 genes.
The model file names no subsystems; reactions are grouped by the subsystem or pathway that their identifiers have in BiGG, VMH, KEGG or MetaCyc, so a group may be only a fragment of its pathway.

1. Serine-phosphoethanolamine ethanolaminephosphohydrolase (rxn02026_c), EC 3.1.4.13
   H2O + Serine phosphoethanolamine <=> L-Serine + H+ + Phosphoethanolamine  (cytosol)
   Genes: 1580_._130_._peg_._35

2. CTP:ethanolamine-phosphate cytidylyltransferase (rxn01479_c), EC 2.7.7.14
   CTP + Phosphoethanolamine <=> PPi + CDPethanolamine  (cytosol)
   Genes: 1580_._130_._peg_._437

3. sn-Glycero-3-phosphocholine glycerophosphohydrolase (rxn00758_c), EC 3.1.4.2, 3.1.4.46
   H2O + Glycerophosphocholine => H+ + Glycerol-3-phosphate + Choline  (cytosol)
   Genes: 1580_._130_._peg_._1523 or 1580_._130_._peg_._2696 or 1580_._130_._peg_._2893

4. sn-Glycerol-3-phosphate:NADP+ 2-oxidoreductase (rxn00612_c), EC 1.1.1.94
   NADP + Glycerol-3-phosphate <=> NADPH + H+ + Glycerone-phosphate  (cytosol)
   Genes: 1580_._130_._peg_._513 or 1580_._130_._peg_._513

5. sn-Glycerol-3-phosphate:NAD+ 2-oxidoreductase (rxn00611_c), EC 1.1.1.8, 1.1.1.94
   NAD + Glycerol-3-phosphate <=> NADH + H+ + Glycerone-phosphate  (cytosol)
   Genes: 1580_._130_._peg_._513 or 1580_._130_._peg_._513

6. sn-Glycero-3-phosphoethanolamine glycerophosphohydrolase (rxn01073_c), EC 3.1.4.2, 3.1.4.46
   H2O + Glycerophosphoethanolamine <=> H+ + Glycerol-3-phosphate + Aminoethanol  (cytosol)
   Genes: 1580_._130_._peg_._1523 or 1580_._130_._peg_._2696 or 1580_._130_._peg_._2893

7. CTP:sn-glycerol-3-phosphate cytidylyltransferase (rxn00621_c), EC 2.7.7.39
   CTP + Glycerol-3-phosphate <=> PPi + CDPglycerol  (cytosol)
   Genes: 1580_._130_._peg_._201

8. ethanolamine ammonia-lyase (acetaldehyde-forming) (rxn00539_c), EC 4.3.1.7
   Aminoethanol <=> NH3 + Acetaldehyde  (cytosol)
   Genes: 1580_._130_._peg_._2424

9. ATP:choline phosphotransferase (rxn00751_c), EC 2.7.1.32
   ATP + Choline <=> ADP + H+ + Phosphocholine  (cytosol)
   Genes: 1580_._130_._peg_._1674